One subsystem of R_gnavus (DriesClose/Validation-PaRMMoSaHN), a genome-scale metabolic model of an organism or community that the file does not name: 58 reactions and 9 genes.

reaction | equation | compartment | EC | gene rule | PMID
Dodecanoyl-[acyl-carrier protein]:malonyl-CoA C-acyltransferase(decarboxylating, oxoacyl- and enoyl-reducing) | H+ + NADH + (2E)-Dodecenoyl-[acp] -> NAD + Dodecanoyl-ACP | cytosol | 1.3.1.9 | BPNJPA_01110 or BPNJPA_01115 or BPNJPA_01120 or BPNJPA_11620 or BPNJPA_12685 | -
dodecanoyl-[acyl-carrier-protein]:malonyl-[acyl-carrier-protein] C-acyltransferase (decarboxylating) | H+ + Dodecanoyl-ACP + Malonyl-acyl-carrierprotein- -> CO2 + 3-oxotetradecanoyl-acp + ACP | cytosol | 2.3.1.179, 2.3.1.41 | BPNJPA_01105 or BPNJPA_01110 or BPNJPA_01115 or BPNJPA_01130 or BPNJPA_11620 or BPNJPA_12685 | -
(3R)-3-Hydroxytetradecanoyl-[acyl-carrier-protein]:NADP+ oxidoreductase | NADP + HMA <-> H+ + NADPH + 3-oxotetradecanoyl-acp | cytosol | 2.3.1.85, 2.3.1.86 | BPNJPA_01110 or BPNJPA_01115 or BPNJPA_11620 or BPNJPA_12635 or BPNJPA_12685 | -
acetyl-CoA:[acyl-carrier-protein] S-acetyltransferase | Acetyl-CoA + ACP <-> CoA + Acetyl-ACP | cytosol | 2.3.1.180 | BPNJPA_01110 or BPNJPA_01115 or BPNJPA_01130 or BPNJPA_11620 or BPNJPA_12685 | -
Acyl-[acyl-carrier-protein]:malonyl-[acyl-carrier-protein] C-acyltransferase (decarboxylating) | H+ + Malonyl-acyl-carrierprotein- + Acetyl-ACP -> CO2 + Acetoacetyl-ACP + ACP | cytosol | 2.3.1.179, 2.3.1.41 | BPNJPA_01105 or BPNJPA_01110 or BPNJPA_01115 or BPNJPA_01130 or BPNJPA_11620 or BPNJPA_12685 | -
(3R)-3-Hydroxybutanoyl-[acyl-carrier protein]:NADP+ oxidoreductase | NADP + (R)-3-Hydroxybutanoyl-[acyl-carrier protein] <-> H+ + NADPH + Acetoacetyl-ACP | cytosol | 2.3.1.85, 2.3.1.86 | BPNJPA_01110 or BPNJPA_01115 or BPNJPA_11620 or BPNJPA_12635 or BPNJPA_12685 | -
(3R)-3-Hydroxybutanoyl-[acyl-carrier-protein] hydro-lyase | (R)-3-Hydroxybutanoyl-[acyl-carrier protein] -> H2O + But-2-enoyl-[acyl-carrier protein] | cytosol | 4.2.1.59, 4.2.1.58, 4.2.1.60, 4.2.1.61 | BPNJPA_01095 | -
Butyryl-[acyl-carrier protein]:malonyl-CoA C-acyltransferase(decarboxylating, oxoacyl- and enoyl-reducing) | H+ + NADH + But-2-enoyl-[acyl-carrier protein] -> NAD + Butyryl-ACP | cytosol | 1.3.1.9 | BPNJPA_01110 or BPNJPA_01115 or BPNJPA_01120 or BPNJPA_11620 or BPNJPA_12685 | -
butyryl-[acyl-carrier protein]:malonyl-[acyl-carrier-protein] C-acyltransferase (decarboxylating) | H+ + Butyryl-ACP + Malonyl-acyl-carrierprotein- -> CO2 + 3-Oxohexanoyl-[acp] + ACP | cytosol | 2.3.1.179, 2.3.1.41 | BPNJPA_01105 or BPNJPA_01110 or BPNJPA_01115 or BPNJPA_01130 or BPNJPA_11620 or BPNJPA_12685 | -
(3R)-3-Hydroxyhexanoyl-[acyl-carrier-protein]:NADP+ oxidoreductase | NADP + D-3-Hydroxyhexanoyl-[acp] <-> H+ + NADPH + 3-Oxohexanoyl-[acp] | cytosol | 2.3.1.85, 2.3.1.86 | BPNJPA_01110 or BPNJPA_01115 or BPNJPA_11620 or BPNJPA_12635 or BPNJPA_12685 | -
3-hydroxyacyl-[acyl-carrier-protein] dehydratase (n-C4:0) | (R)-3-Hydroxyacyl-[acyl-carrier protein] <-> H2O + But-2-enoyl-[acyl-carrier protein] | cytosol | 4.2.1.59, 4.2.1.58, 4.2.1.60, 4.2.1.61 | BPNJPA_01095 | -
(3R)-3-Hydroxybutanoyl-[acyl-carrier-protein] hydro-lyase | D-3-Hydroxyhexanoyl-[acp] <-> H2O + (2E)-Hexenoyl-[acp] | cytosol | 2.3.1.85, 2.3.1.86 | BPNJPA_01095 or BPNJPA_01110 or BPNJPA_01115 or BPNJPA_11620 or BPNJPA_12685 | -
Hexanoyl-[acyl-carrier protein]:malonyl-CoA C-acyltransferase(decarboxylating, oxoacyl- and enoyl-reducing) | H+ + NADH + (2E)-Hexenoyl-[acp] -> NAD + Hexanoyl-ACP | cytosol | 1.3.1.9 | BPNJPA_01110 or BPNJPA_01115 or BPNJPA_01120 or BPNJPA_11620 or BPNJPA_12685 | -
hexanoyl-[acyl-carrier protein]:malonyl-[acyl-carrier-protein] C-acyltransferase (decarboxylating) | H+ + Hexanoyl-ACP + Malonyl-acyl-carrierprotein- -> CO2 + 3-oxooctanoyl-acp + ACP | cytosol | 2.3.1.179, 2.3.1.41 | BPNJPA_01105 or BPNJPA_01110 or BPNJPA_01115 or BPNJPA_01130 or BPNJPA_11620 or BPNJPA_12685 | -
(3R)-3-Hydroxyoctanoyl-[acyl-carrier-protein]:NADP+ oxidoreductase | NADP + (R)-3-Hydroxyoctanoyl-[acyl-carrier protein] <-> H+ + NADPH + 3-oxooctanoyl-acp | cytosol | 2.3.1.85, 2.3.1.86 | BPNJPA_01110 or BPNJPA_01115 or BPNJPA_11620 or BPNJPA_12635 or BPNJPA_12685 | -
(3R)-3-Hydroxypalmitoyl-[acyl-carrier-protein] hydro-lyase | R-3-hydroxypalmitoyl-acyl-carrierprotein- <-> H2O + (2E)-Hexadecenoyl-[acp] | cytosol | 2.3.1.85, 2.3.1.86 | BPNJPA_01095 or BPNJPA_01110 or BPNJPA_01115 or BPNJPA_11620 or BPNJPA_12685 | -
Hexadecanoyl-[acyl-carrier protein]:malonyl-CoA C-acyltransferase(decarboxylating, oxoacyl- and enoyl-reducing) | H+ + NADH + (2E)-Hexadecenoyl-[acp] -> NAD + hexadecanoyl-acp | cytosol | 1.3.1.9 | BPNJPA_01110 or BPNJPA_01115 or BPNJPA_01120 or BPNJPA_11620 or BPNJPA_12685 | -
trans hexadecenoyl-[acp] reductase | H+ + NADH + (2E)-Hexadecenoyl-[acp] -> NAD + Palmitoyl-ACP | cytosol | 1.3.1.9 | BPNJPA_01120 | -
3-oxoacyl-[acyl-carrier-protein] synthase (n-C18:0) | H+ + Malonyl-acyl-carrierprotein- + Palmitoyl-ACP -> CO2 + ACP + 3-Oxooctadecanoyl-[acyl-carrier protein] | cytosol | 2.3.1.179, 2.3.1.41 | BPNJPA_01105 | -
3-oxoacyl-[acyl-carrier-protein] reductase (n-C18:0) | H+ + NADPH + 3-Oxooctadecanoyl-[acyl-carrier protein] <-> NADP + R-3-Hydroxyoctadecanoyl-acyl-carrierprotein- | cytosol | 1.1.1.100 | BPNJPA_01110 or BPNJPA_12635 | -
3-hydroxyacyl-[acyl-carrier-protein] dehydratase (n-C18:0) | R-3-Hydroxyoctadecanoyl-acyl-carrierprotein- -> H2O + trans-octadec-2-enoyl-[acyl-carrier protein] | cytosol | 4.2.1.59, 4.2.1.58, 4.2.1.60, 4.2.1.61 | BPNJPA_01095 | -
(3R)-3-Hydroxybutanoyl-[acyl-carrier-protein] hydro-lyase | (R)-3-Hydroxyoctanoyl-[acyl-carrier protein] -> H2O + (2E)-Octenoyl-[acp] | cytosol | 2.3.1.85, 2.3.1.86 | BPNJPA_01095 or BPNJPA_01110 or BPNJPA_01115 or BPNJPA_11620 or BPNJPA_12685 | -
Octanoyl-[acyl-carrier protein]:malonyl-CoA C-acyltransferase(decarboxylating, oxoacyl- and enoyl-reducing) | H+ + NADH + (2E)-Octenoyl-[acp] -> NAD + Octanoyl-ACP | cytosol | 1.3.1.9 | BPNJPA_01110 or BPNJPA_01115 or BPNJPA_01120 or BPNJPA_11620 or BPNJPA_12685 | -
Octanoyl-[acyl-carrier protein]:malonyl-[acyl-carrier-protein] C-acyltransferase (decarboxylating) | H+ + Octanoyl-ACP + Malonyl-acyl-carrierprotein- -> CO2 + 3-oxodecanoyl-acp + ACP | cytosol | 2.3.1.179, 2.3.1.41 | BPNJPA_01105 or BPNJPA_01110 or BPNJPA_01115 or BPNJPA_01130 or BPNJPA_11620 or BPNJPA_12685 | -
(3R)-3-Hydroxydecanoyl-[acyl-carrier-protein]:NADP+ oxidoreductase | H+ + NADPH + 3-oxodecanoyl-acp -> NADP + (R)-3-Hydroxydecanoyl-[acyl-carrier protein] | cytosol | 2.3.1.85, 2.3.1.86 | BPNJPA_01110 or BPNJPA_01115 or BPNJPA_11620 or BPNJPA_12635 or BPNJPA_12685 | -
(3R)-3-Hydroxybutanoyl-[acyl-carrier-protein] hydro-lyase | (R)-3-Hydroxydecanoyl-[acyl-carrier protein] <-> H2O + (2E)-Decenoyl-[acp] | cytosol | 2.3.1.85, 2.3.1.86 | BPNJPA_01095 or BPNJPA_01110 or BPNJPA_01115 or BPNJPA_11620 or BPNJPA_12685 | -
Decanoyl-[acyl-carrier protein]:malonyl-CoA C-acyltransferase(decarboxylating, oxoacyl- and enoyl-reducing) | H+ + NADH + (2E)-Decenoyl-[acp] -> NAD + Decanoyl-ACP | cytosol | 1.3.1.9 | BPNJPA_01110 or BPNJPA_01115 or BPNJPA_01120 or BPNJPA_11620 or BPNJPA_12685 | -
Decanoyl-[acyl-carrier protein]:malonyl-[acyl-carrier-protein] C-acyltransferase (decarboxylating) | H+ + Decanoyl-ACP + Malonyl-acyl-carrierprotein- -> CO2 + 3-oxododecanoyl-acp + ACP | cytosol | 2.3.1.179, 2.3.1.41 | BPNJPA_01105 or BPNJPA_01110 or BPNJPA_01115 or BPNJPA_01130 or BPNJPA_11620 or BPNJPA_12685 | -
(3R)-3-Hydroxydodecanoyl-[acyl-carrier-protein]:NADP+ oxidoreductase | NADP + D-3-Hydroxydodecanoyl-[acp] <-> H+ + NADPH + 3-oxododecanoyl-acp | cytosol | 2.3.1.85, 2.3.1.86 | BPNJPA_01110 or BPNJPA_01115 or BPNJPA_11620 or BPNJPA_12635 or BPNJPA_12685 | -
(3R)-3-Hydroxypalmitoyl-[acyl-carrier-protein] hydro-lyase | HMA <-> H2O + (2E)-Tetradecenoyl-[acp] | cytosol | 2.3.1.85, 2.3.1.86 | BPNJPA_01095 or BPNJPA_01110 or BPNJPA_01115 or BPNJPA_11620 or BPNJPA_12685 | -
Tetradecanoyl-[acyl-carrier protein]:malonyl-CoA C-acyltransferase(decarboxylating, oxoacyl- and enoyl-reducing) | H+ + NADH + (2E)-Tetradecenoyl-[acp] -> NAD + Myristoyl-ACP | cytosol | 1.3.1.9 | BPNJPA_01110 or BPNJPA_01115 or BPNJPA_01120 or BPNJPA_11620 or BPNJPA_12685 | -
Tetradecanoyl-[acyl-carrier protein]:malonyl-[acyl-carrier-protein] C-acyltransferase (decarboxylating) | H+ + Myristoyl-ACP + Malonyl-acyl-carrierprotein- -> CO2 + 3-oxohexadecanoyl-acp + ACP | cytosol | 2.3.1.179, 2.3.1.41 | BPNJPA_01105 or BPNJPA_01110 or BPNJPA_01115 or BPNJPA_01130 or BPNJPA_11620 or BPNJPA_12685 | -
(3R)-3-Hydroxypalmitoyl-[acyl-carrier-protein]:NADP+ oxidoreductase | NADP + R-3-hydroxypalmitoyl-acyl-carrierprotein- <-> H+ + NADPH + 3-oxohexadecanoyl-acp | cytosol | 2.3.1.85, 2.3.1.86 | BPNJPA_01110 or BPNJPA_01115 or BPNJPA_11620 or BPNJPA_12635 or BPNJPA_12685 | -
acyl-[acyl-carrier-protein]:NAD+ oxidoreductase | H+ + NADH + trans-2,3-Dehydroacyl-[acyl-carrier protein] -> NAD + Acyl-[acyl-carrier protein] | cytosol | 1.3.1.9 | BPNJPA_01120 | -
(3R)-3-Hydroxypalmitoyl-[acyl-carrier protein] hydro-lyase | R-3-hydroxypalmitoyl-acyl-carrierprotein- <-> H2O + 2-Hexadecenoyl-[acyl-carrier protein] | cytosol | 4.2.1.59, 4.2.1.58, 4.2.1.60, 4.2.1.61 | BPNJPA_01095 | -
rxn07579 | H+ + NADH + (2E)-Octadecenoyl-[acp] -> NAD + Stearoyl-[acyl-carrier protein] | cytosol | 1.3.1.9 | BPNJPA_01120 | -
3-oxoacyl-[acyl-carrier-protein] synthase (n-C12:1) | H+ + Malonyl-acyl-carrierprotein- + cis-dec-3-enoyl-[acyl-carrier protein] -> CO2 + ACP + 3-oxo-cis-dodec-5-enoyl-[acyl-carrier protein] | cytosol | 2.3.1.179, 2.3.1.41 | BPNJPA_01105 | -
3-oxoacyl-[acyl-carrier-protein] reductase (n-C12:1) | H+ + NADPH + 3-oxo-cis-dodec-5-enoyl-[acyl-carrier protein] <-> NADP + (R)-3-hydroxy-cis-dodec-5-enoyl-[acyl-carrier protein] | cytosol | 1.1.1.100 | BPNJPA_01110 or BPNJPA_12635 | -
3-hydroxyacyl-[acyl-carrier-protein] dehydratase (n-C12:1) | (R)-3-hydroxy-cis-dodec-5-enoyl-[acyl-carrier protein] -> H2O + trans-3-cis-5-dodecenoyl-[acyl-carrier protein] | cytosol | 4.2.1.59, 4.2.1.58, 4.2.1.60, 4.2.1.61 | BPNJPA_01095 | -
enoyl-[acyl-carrier-protein] reductase (NADH) (n-C12:1) | H+ + NADH + trans-3-cis-5-dodecenoyl-[acyl-carrier protein] <-> NAD + cis-dodec-5-enoyl-[acyl-carrier protein] | cytosol | 1.3.1.9 | BPNJPA_01120 | -
3-oxoacyl-[acyl-carrier-protein] synthase (n-C14:1) | H+ + Malonyl-acyl-carrierprotein- + cis-dodec-5-enoyl-[acyl-carrier protein] -> CO2 + ACP + 3-oxo-cis-myristol-7-eoyl-[acyl-carrier protein] | cytosol | 2.3.1.179, 2.3.1.41 | BPNJPA_01105 | -
3-oxoacyl-[acyl-carrier-protein] reductase (n-C14:1) | H+ + NADPH + 3-oxo-cis-myristol-7-eoyl-[acyl-carrier protein] <-> NADP + (R)-3-hydroxy-cis-myristol-7-eoyl-[acyl-carrier protein] | cytosol | 1.1.1.100 | BPNJPA_01110 or BPNJPA_12635 | -
3-hydroxyacyl-[acyl-carrier-protein] dehydratase (n-C14:1) | (R)-3-hydroxy-cis-myristol-7-eoyl-[acyl-carrier protein] -> H2O + trans-3-cis-7-myristoleoyl-[acyl-carrier protein] | cytosol | 4.2.1.59, 4.2.1.58, 4.2.1.60, 4.2.1.61 | BPNJPA_01095 | -
enoyl-[acyl-carrier-protein] reductase (NADH) (n-C14:1) | H+ + NADH + trans-3-cis-7-myristoleoyl-[acyl-carrier protein] <-> NAD + Tetradecenoyl-ACP | cytosol | 1.3.1.9 | BPNJPA_01120 | -
3-oxoacyl-[acyl-carrier-protein] synthase (n-C16:1) | H+ + Malonyl-acyl-carrierprotein- + Tetradecenoyl-ACP -> CO2 + ACP + 3-oxo-cis-palm-9-eoyl-[acyl-carrier protein] | cytosol | 2.3.1.179, 2.3.1.41 | BPNJPA_01105 | -
3-oxoacyl-[acyl-carrier-protein] reductase (n-C16:1) | H+ + NADPH + 3-oxo-cis-palm-9-eoyl-[acyl-carrier protein] <-> NADP + (R)-3-hydroxy-cis-palm-9-eoyl-[acyl-carrier protein] | cytosol | 1.1.1.100 | BPNJPA_01110 or BPNJPA_12635 | -
3-hydroxyacyl-[acyl-carrier-protein] dehydratase (n-C16:1) | (R)-3-hydroxy-cis-palm-9-eoyl-[acyl-carrier protein] -> H2O + trans-3-cis-9-palmitoleoyl-[acyl-carrier protein] | cytosol | 4.2.1.59, 4.2.1.58, 4.2.1.60, 4.2.1.61 | BPNJPA_01095 | -
enoyl-[acyl-carrier-protein] reductase (NADH) (n-C16:1) | H+ + NADH + trans-3-cis-9-palmitoleoyl-[acyl-carrier protein] <-> NAD + Hexadecenoyl-ACP | cytosol | 1.3.1.9 | BPNJPA_01120 | -
3-oxoacyl-[acyl-carrier-protein] synthase (n-C18:1) | H+ + Malonyl-acyl-carrierprotein- + Hexadecenoyl-ACP -> CO2 + ACP + 3-oxo-cis-vacc-11-enoyl-[acyl-carrier protein] | cytosol | 2.3.1.179, 2.3.1.41 | BPNJPA_01105 | -
3-oxoacyl-[acyl-carrier-protein] reductase (n-C18:1) | H+ + NADPH + 3-oxo-cis-vacc-11-enoyl-[acyl-carrier protein] <-> NADP + (R)-3-hydroxy-cis-vacc-11-enoyl-[acyl-carrier protein] | cytosol | 1.1.1.100 | BPNJPA_01110 or BPNJPA_12635 | -
3-hydroxyacyl-[acyl-carrier-protein] dehydratase (n-C18:1) | (R)-3-hydroxy-cis-vacc-11-enoyl-[acyl-carrier protein] -> H2O + trans-3-cis-11-vacceoyl-[acyl-carrier protein] | cytosol | 4.2.1.59, 4.2.1.58, 4.2.1.60, 4.2.1.61 | BPNJPA_01095 | -
enoyl-[acyl-carrier-protein] reductase (NADH) (n-C18:1) | H+ + NADH + trans-3-cis-11-vacceoyl-[acyl-carrier protein] <-> NAD + Octadecenoyl-ACP | cytosol | 1.3.1.9 | BPNJPA_01120 | -
beta-ketoacyl-ACP synthase (2) | H+ + Acetyl-CoA + Malonyl-acyl-carrierprotein- -> CO2 + CoA + Acetoacetyl-ACP | cytosol | 2.3.1.180 | BPNJPA_01130 | -
b-ketoacyl synthetase (Iso-C14:0) | 12 H+ + 8 NADPH + 4 Malonyl-acyl-carrierprotein- + Iso-C6:0 ACP -> 4 H2O + 4 CO2 + 8 NADP + 4 ACP + Iso-C14:0 ACP | cytosol | 2.3.1.179, 2.3.1.41 | BPNJPA_01105 | -
b-ketoacyl synthetase (Iso-C15:0) | 12 H+ + 8 NADPH + 4 Malonyl-acyl-carrierprotein- + Iso-C7:0 ACP -> 4 H2O + 4 CO2 + 8 NADP + 4 ACP + iso-C15:0 ACP | cytosol | 2.3.1.179, 2.3.1.41 | BPNJPA_01105 | -
b-ketoacyl synthetase (C15:0) | 15 H+ + 10 NADPH + 5 Malonyl-acyl-carrierprotein- + Fatty Acid (n-C5:0 ACP) -> 5 H2O + 5 CO2 + 10 NADP + 5 ACP + pentadecanoyl-ACP (n-C15:0ACP) | cytosol | 2.3.1.179, 2.3.1.41 | BPNJPA_01105 | -
b-ketoacyl synthetase (Iso-C16:0) | 15 H+ + 10 NADPH + 5 Malonyl-acyl-carrierprotein- + Iso-C6:0 ACP -> 5 H2O + 5 CO2 + 10 NADP + 5 ACP + Iso-C16:0 ACP | cytosol | 2.3.1.179, 2.3.1.41 | BPNJPA_01105 | -
b-ketoacyl synthetase (C17:0) | 18 H+ + 12 NADPH + 6 Malonyl-acyl-carrierprotein- + Fatty Acid (n-C5:0 ACP) -> 6 H2O + 6 CO2 + 12 NADP + 6 ACP + heptadecanoyl-ACP (n-C17:0ACP) | cytosol | 2.3.1.179, 2.3.1.41 | BPNJPA_01105 | -

Genes: BPNJPA_01110, BPNJPA_01115, BPNJPA_01120, BPNJPA_11620, BPNJPA_12685, BPNJPA_01095, BPNJPA_12635, BPNJPA_01105, BPNJPA_01130

Subsystem: streptorubin B biosynthesis